Pathway: Metabolic pathways - Acinetobacter chinensis (part 3 of 7)
KEGG pathway achi01100
Organism: Acinetobacter chinensis (Prokaryotes > Bacteria > other Gammaproteobacteria > Acinetobacter)
Projected from a reference pathway through KEGG orthologs, so not all of it need apply to this organism.

Ornithine biosynthesis, glutamate => ornithine (module M00028, complete in this genome)
(3) N-Acetyl-L-glutamate 5-phosphate <=> N-Acetyl-L-glutamate 5-semialdehyde. N-Acetyl-L-glutamate 5-semialdehyde + Orthophosphate + NADP+ <=> N-Acetyl-L-glutamate 5-phosphate + NADPH + H+ (R03443, EC 1.2.1.38). Catalysed by N-acetyl-gamma-glutamyl-phosphate reductase: CDG60_08430.
(4) N-Acetyl-L-glutamate 5-semialdehyde <=> N-Acetylornithine. N-Acetylornithine + 2-Oxoglutarate <=> N-Acetyl-L-glutamate 5-semialdehyde + L-Glutamate (R02283, EC 2.6.1.11). Catalysed by acetylornithine/N-succinyldiaminopimelate aminotransferase: CDG60_07215.
(5) N-Acetylornithine <=> L-Ornithine. N-Acetylornithine + L-Glutamate <=> L-Ornithine + N-Acetyl-L-glutamate (R02282, EC 2.3.1.35). Catalysed by glutamate N-acetyltransferase / amino-acid N-acetyltransferase: argJ.

Guanine ribonucleotide biosynthesis, IMP => GDP,GTP (module M00050, complete in this genome)
(1) IMP <=> Xanthosine 5'-phosphate. IMP + NAD+ + H2O <=> Xanthosine 5'-phosphate + NADH + H+ (R01130, EC 1.1.1.205). Catalysed by IMP dehydrogenase: CDG60_17320.
(2) Xanthosine 5'-phosphate <=> GMP. ATP + Xanthosine 5'-phosphate + Ammonia <=> AMP + Diphosphate + GMP (R01230, EC 6.3.5.2). Catalysed by GMP synthase (glutamine-hydrolysing): CDG60_01415, CDG60_10575. Alternatively: ATP + Xanthosine 5'-phosphate + L-Glutamine + H2O <=> AMP + Diphosphate + GMP + L-Glutamate (R01231, EC 6.3.5.2). Catalysed by GMP synthase (glutamine-hydrolysing): CDG60_01415, CDG60_10575.
(3) GMP <=> GDP. ATP + GMP <=> ADP + GDP (R00332, EC 2.7.4.8). Catalysed by guanylate kinase: CDG60_16545.
(4) GDP <=> GTP. ATP + GDP <=> ADP + GTP (R00330, EC 2.7.4.6). Catalysed by nucleoside-diphosphate kinase: CDG60_15170.

Pyrimidine ribonucleotide biosynthesis, UMP => UDP/UTP,CDP/CTP (module M00052, complete in this genome)
(1) UMP <=> UDP. ATP + UMP <=> ADP + UDP (R00158, EC 2.7.4.22). Catalysed by uridylate kinase: CDG60_10240.
(2) UDP <=> UTP. ATP + UDP <=> ADP + UTP (R00156, EC 2.7.4.6). Catalysed by nucleoside-diphosphate kinase: CDG60_15170.
(3) UTP <=> CTP. ATP + UTP + Ammonia <=> ADP + Orthophosphate + CTP (R00571, EC 6.3.4.2). Catalysed by CTP synthase: CDG60_08120. Alternatively: ATP + UTP + L-Glutamine + H2O <=> ADP + Orthophosphate + CTP + L-Glutamate (R00573, EC 6.3.4.2). Catalysed by CTP synthase: CDG60_08120.
(4) CTP <=> CDP. ATP + CDP <=> ADP + CTP (R00570, EC 2.7.4.6). Catalysed by nucleoside-diphosphate kinase: CDG60_15170.

Pentose phosphate pathway, non-oxidative phase, fructose-6P => ribose-5P (module M00007, complete in this genome)
(1) D-Fructose 6-phosphate + D-Glyceraldehyde 3-phosphate <=> D-Erythrose 4-phosphate + D-Xylulose 5-phosphate (R01067, EC 2.2.1.1). Catalysed by transketolase: tkt (CDG60_10600).
(2) D-Erythrose 4-phosphate + D-Fructose 6-phosphate <=> Sedoheptulose 7-phosphate + D-Glyceraldehyde 3-phosphate. Sedoheptulose 7-phosphate + D-Glyceraldehyde 3-phosphate <=> D-Erythrose 4-phosphate + D-Fructose 6-phosphate (R08575, EC 2.2.1.2). Catalysed by transaldolase: tal (CDG60_07675).
(3) Sedoheptulose 7-phosphate + D-Glyceraldehyde 3-phosphate <=> D-Ribose 5-phosphate + D-Xylulose 5-phosphate (R01641, EC 2.2.1.1). Catalysed by transketolase: tkt.
(4) D-Xylulose 5-phosphate <=> D-Ribulose 5-phosphate. D-Ribulose 5-phosphate <=> D-Xylulose 5-phosphate (R01529, EC 5.1.3.1). Catalysed by ribulose-phosphate 3-epimerase: CDG60_04420.
(5) D-Ribulose 5-phosphate <=> D-Ribose 5-phosphate. D-Ribose 5-phosphate <=> D-Ribulose 5-phosphate (R01056, EC 5.3.1.6). Catalysed by ribose 5-phosphate isomerase A: rpiA (CDG60_08420).

Coenzyme A biosynthesis, pantothenate => CoA (module M00120, complete in this genome)
(1) Pantothenate <=> D-4'-Phosphopantothenate. ATP + Pantothenate <=> ADP + D-4'-Phosphopantothenate (R03018, EC 2.7.1.33). Catalysed by type III pantothenate kinase: CDG60_04845.
(2) D-4'-Phosphopantothenate <=> (R)-4'-Phosphopantothenoyl-L-cysteine. CTP + D-4'-Phosphopantothenate + L-Cysteine <=> CMP + Diphosphate + (R)-4'-Phosphopantothenoyl-L-cysteine (R04231, EC 6.3.2.5). Catalysed by phosphopantothenoylcysteine decarboxylase / phosphopantothenate---cysteine ligase: coaBC (CDG60_15315).
(3) (R)-4'-Phosphopantothenoyl-L-cysteine <=> Pantetheine 4'-phosphate. (R)-4'-Phosphopantothenoyl-L-cysteine <=> Pantetheine 4'-phosphate + CO2 (R03269, EC 4.1.1.36). Catalysed by phosphopantothenoylcysteine decarboxylase / phosphopantothenate---cysteine ligase: coaBC.
(4) Pantetheine 4'-phosphate <=> Dephospho-CoA. ATP + Pantetheine 4'-phosphate <=> Diphosphate + Dephospho-CoA (R03035, EC 2.7.7.3). Catalysed by pantetheine-phosphate adenylyltransferase: CDG60_05505.
(5) Dephospho-CoA <=> CoA. ATP + Dephospho-CoA <=> ADP + CoA (R00130, EC 2.7.1.24). Catalysed by dephospho-CoA kinase: CDG60_02485.

Biotin biosynthesis, pimeloyl-ACP/CoA => biotin (module M00123, complete in this genome)
(1) Pimeloyl-[acyl-carrier protein] <=> 8-Amino-7-oxononanoate. Pimeloyl-[acyl-carrier protein] + L-Alanine <=> 8-Amino-7-oxononanoate + Acyl-carrier protein + CO2 (R10124, EC 2.3.1.47). Catalysed by 8-amino-7-oxononanoate synthase: CDG60_04920.
(2) New starting compound: Pimeloyl-CoA <=> 8-Amino-7-oxononanoate. Pimeloyl-CoA + L-Alanine <=> 8-Amino-7-oxononanoate + CoA + CO2 (R03210, EC 2.3.1.47). Catalysed by 8-amino-7-oxononanoate synthase: CDG60_04920.
(3) 8-Amino-7-oxononanoate <=> 7,8-Diaminononanoate. S-Adenosyl-L-methionine + 8-Amino-7-oxononanoate <=> S-Adenosyl-4-methylthio-2-oxobutanoate + 7,8-Diaminononanoate (R03231, EC 2.6.1.62). Catalysed by adenosylmethionine---8-amino-7-oxononanoate aminotransferase: CDG60_04915.
(4) 7,8-Diaminononanoate <=> Dethiobiotin. ATP + 7,8-Diaminononanoate + CO2 <=> ADP + Orthophosphate + Dethiobiotin (R03182, EC 6.3.3.3). Catalysed by dethiobiotin synthetase: bioD (CDG60_04930).
(5) Dethiobiotin <=> Biotin. Dethiobiotin + Sulfur donor + 2 S-Adenosyl-L-methionine + 2 e- + 2 H+ <=> Biotin + 2 L-Methionine + 2 5'-Deoxyadenosine (R01078, EC 2.8.1.6). Catalysed by biotin synthase: bioB (CDG60_10670).

Adenine ribonucleotide biosynthesis, IMP => ADP,ATP (module M00049, complete in this genome)
(1) IMP <=> N6-(1,2-Dicarboxyethyl)-AMP. GTP + IMP + L-Aspartate <=> GDP + Orthophosphate + N6-(1,2-Dicarboxyethyl)-AMP (R01135, EC 6.3.4.4). Catalysed by adenylosuccinate synthase: CDG60_10980.
(2) N6-(1,2-Dicarboxyethyl)-AMP <=> AMP. N6-(1,2-Dicarboxyethyl)-AMP <=> Fumarate + AMP (R01083, EC 4.3.2.2). Catalysed by adenylosuccinate lyase: CDG60_07145.
(3) AMP <=> ADP. ATP + AMP <=> 2 ADP (R00127, EC 2.7.4.3). Catalysed by adenylate kinase: CDG60_12730.
(4) ADP <=> ATP. ATP + NDP <=> ADP + Nucleoside triphosphate (R00331, EC 2.7.4.6). Catalysed by nucleoside-diphosphate kinase: CDG60_15170.

CMP-KDO biosynthesis, ribulose-5P => CMP-KDO (module M00063, complete in this genome)
(1) D-Ribulose 5-phosphate <=> D-Arabinose 5-phosphate. D-Arabinose 5-phosphate <=> D-Ribulose 5-phosphate (R01530, EC 5.3.1.13). Catalysed by arabinose-5-phosphate isomerase: CDG60_11420.
(2) D-Arabinose 5-phosphate <=> 3-Deoxy-D-manno-octulosonate 8-phosphate. 3-Deoxy-D-manno-octulosonate 8-phosphate + Orthophosphate <=> Phosphoenolpyruvate + D-Arabinose 5-phosphate + H2O (R03254, EC 2.5.1.55). Catalysed by 2-dehydro-3-deoxyphosphooctonate aldolase (KDO 8-P synthase): CDG60_08125.
(3) 3-Deoxy-D-manno-octulosonate 8-phosphate <=> 3-Deoxy-D-manno-octulosonate. 3-Deoxy-D-manno-octulosonate 8-phosphate + H2O <=> 3-Deoxy-D-manno-octulosonate + Orthophosphate (R03350, EC 3.1.3.45). Catalysed by 3-deoxy-D-manno-octulosonate 8-phosphate phosphatase (KDO 8-P phosphatase): CDG60_11415.
(4) 3-Deoxy-D-manno-octulosonate <=> CMP-3-deoxy-D-manno-octulosonate. CTP + 3-Deoxy-D-manno-octulosonate <=> Diphosphate + CMP-3-deoxy-D-manno-octulosonate (R03351, EC 2.7.7.38). Catalysed by 3-deoxy-manno-octulosonate cytidylyltransferase (CMP-KDO synthetase): kdsB (CDG60_10365).

Catechol ortho-cleavage, catechol => 3-oxoadipate (module M00568, complete in this genome)
(1) Catechol <=> cis,cis-Muconate. Catechol + Oxygen <=> cis,cis-Muconate (R00817, EC 1.13.11.1). Catalysed by catechol 1,2-dioxygenase: catA (CDG60_14330).
(2) cis,cis-Muconate <=> (S)-5-Oxo-2,5-dihydrofuran-2-acetate (R06989, EC 5.5.1.1). Catalysed by muconate cycloisomerase: CDG60_14350.
(3) (S)-5-Oxo-2,5-dihydrofuran-2-acetate <=> 2-Oxo-2,3-dihydrofuran-5-acetate (R06990, EC 5.3.3.4). Catalysed by muconolactone D-isomerase: catC (CDG60_14355).
(4) 2-Oxo-2,3-dihydrofuran-5-acetate <=> 3-Oxoadipate. 2-Oxo-2,3-dihydrofuran-5-acetate + H2O <=> 3-Oxoadipate (R02991, EC 3.1.1.24). Catalysed by 3-oxoadipate enol-lactonase: pcaD (CDG60_14375).

Leucine biosynthesis, 2-oxoisovalerate => 2-oxoisocaproate (module M00432, complete in this genome)
(1) 3-Methyl-2-oxobutanoic acid + Acetyl-CoA <=> alpha-Isopropylmalate. alpha-Isopropylmalate + CoA <=> Acetyl-CoA + 3-Methyl-2-oxobutanoic acid + H2O (R01213, EC 2.3.3.13). Catalysed by 2-isopropylmalate synthase: leuA (CDG60_15620), leuA (CDG60_15810).
(2) alpha-Isopropylmalate => (2R,3S)-3-Isopropylmalate. alpha-Isopropylmalate <=> 2-Isopropylmaleate + H2O (R03968, EC 4.2.1.33). Catalysed by 3-isopropylmalate/(R)-2-methylmalate dehydratase large subunit: leuC (CDG60_03145); 3-isopropylmalate/(R)-2-methylmalate dehydratase small subunit: leuD (CDG60_03150). Then: (2R,3S)-3-Isopropylmalate <=> 2-Isopropylmaleate + H2O (R04001, EC 4.2.1.33). Catalysed by 3-isopropylmalate/(R)-2-methylmalate dehydratase large subunit: leuC; 3-isopropylmalate/(R)-2-methylmalate dehydratase small subunit: leuD.
(3) (2R,3S)-3-Isopropylmalate <=> 4-Methyl-2-oxopentanoate. (2R,3S)-3-Isopropylmalate + NAD+ <=> (2S)-2-Isopropyl-3-oxosuccinate + NADH + H+ (R04426, EC 1.1.1.85). Catalysed by 3-isopropylmalate dehydrogenase: leuB (CDG60_03160). Then: 4-Methyl-2-oxopentanoate + CO2 <=> (2S)-2-Isopropyl-3-oxosuccinate (R01652). Non-enzymatic.

Lipoic acid biosynthesis, plants and bacteria, octanoyl-ACP => dihydrolipoyl-E2/H (module M00881, complete in this genome)
(1) Octanoyl-[acp] <=> [Lipoyl-carrier protein E2]-N6-octanoyl-L-lysine. Octanoyl-[acp] + Lipoyl-carrier protein E2 <=> [Lipoyl-carrier protein E2]-N6-octanoyl-L-lysine + Acyl-carrier protein (R12427, EC 2.3.1.181). Catalysed by lipoyl(octanoyl) transferase: lipB (CDG60_05335).
(2) [Lipoyl-carrier protein E2]-N6-octanoyl-L-lysine <=> Enzyme N6-(dihydrolipoyl)lysine. [Lipoyl-carrier protein E2]-N6-octanoyl-L-lysine + [Fe-S] cluster scaffold protein carrying a [4Fe-4S]2+ cluster + 2 S-Adenosyl-L-methionine + 2 Reduced [2Fe-2S] ferredoxin + 8 H+ <=> Enzyme N6-(dihydrolipoyl)lysine + [Fe-S] cluster scaffold protein + 2 Hydrogen sulfide + 4 Fe2+ + 2 L-Methionine + 2 5'-Deoxyadenosine + 2 Oxidized [2Fe-2S] ferredoxin (R12423, EC 2.8.1.8). Catalysed by lipoyl synthase: lipA (CDG60_12545).
(3) From the substrate of step 1: Octanoyl-[acp] <=> [Glycine cleavage system H]-N6-octanoyl-L-lysine. Octanoyl-[acp] + Glycine cleavage system H <=> [Glycine cleavage system H]-N6-octanoyl-L-lysine + Acyl-carrier protein (R12428, EC 2.3.1.181). Catalysed by lipoyl(octanoyl) transferase: lipB.
(4) [Glycine cleavage system H]-N6-octanoyl-L-lysine <=> Dihydrolipoylprotein. [Glycine cleavage system H]-N6-octanoyl-L-lysine + [Fe-S] cluster scaffold protein carrying a [4Fe-4S]2+ cluster + 2 S-Adenosyl-L-methionine + 2 Reduced [2Fe-2S] ferredoxin + 8 H+ <=> Dihydrolipoylprotein + [Fe-S] cluster scaffold protein + 2 Hydrogen sulfide + 4 Fe2+ + 2 L-Methionine + 2 5'-Deoxyadenosine + 2 Oxidized [2Fe-2S] ferredoxin (R12424, EC 2.8.1.8). Catalysed by lipoyl synthase: lipA.

Thiamine salvage pathway, HMP/HET => TMP (module M00899, complete in this genome)
(1) 5-(2-Hydroxyethyl)-4-methylthiazole <=> 4-Methyl-5-(2-phosphooxyethyl)thiazole. ATP + 5-(2-Hydroxyethyl)-4-methylthiazole <=> ADP + 4-Methyl-5-(2-phosphooxyethyl)thiazole (R04448, EC 2.7.1.50). Catalysed by hydroxyethylthiazole kinase: CDG60_07620.
(2) New starting compound: 4-Amino-5-hydroxymethyl-2-methylpyrimidine <=> 4-Amino-2-methyl-5-(phosphooxymethyl)pyrimidine. ATP + 4-Amino-5-hydroxymethyl-2-methylpyrimidine <=> ADP + 4-Amino-2-methyl-5-(phosphooxymethyl)pyrimidine (R03471, EC 2.7.1.49). Catalysed by hydroxymethylpyrimidine/phosphomethylpyrimidine kinase: CDG60_04470.
(3) 4-Amino-2-methyl-5-(phosphooxymethyl)pyrimidine <=> 4-Amino-5-hydroxymethyl-2-methylpyrimidine diphosphate. ATP + 4-Amino-2-methyl-5-(phosphooxymethyl)pyrimidine <=> ADP + 4-Amino-5-hydroxymethyl-2-methylpyrimidine diphosphate (R04509, EC 2.7.4.7). Catalysed by hydroxymethylpyrimidine/phosphomethylpyrimidine kinase: CDG60_04470.
(4) 4-Amino-5-hydroxymethyl-2-methylpyrimidine diphosphate + 4-Methyl-5-(2-phosphooxyethyl)thiazole <=> Thiamin monophosphate. 4-Amino-5-hydroxymethyl-2-methylpyrimidine diphosphate + 4-Methyl-5-(2-phosphooxyethyl)thiazole <=> Diphosphate + Thiamin monophosphate (R03223, EC 2.5.1.3). Catalysed by thiamine-phosphate pyrophosphorylase: CDG60_11675.

UDP-MurNAc biosynthesis, anhMurNAc => UDP-MurNAc (module M00996, complete in this genome)
(1) 1,6-Anhydro-N-acetyl-beta-muramate <=> N-Acetylmuramic acid 6-phosphate. ATP + 1,6-Anhydro-N-acetyl-beta-muramate + H2O <=> ADP + N-Acetylmuramic acid 6-phosphate (R12755, EC 2.7.1.170). Catalysed by anhydro-N-acetylmuramic acid kinase: CDG60_00805.
(2) N-Acetylmuramic acid 6-phosphate <=> N-Acetylmuramate. N-Acetylmuramic acid 6-phosphate + H2O <=> N-Acetylmuramate + Orthophosphate (R11785, EC 3.1.3.105). Catalysed by N-acetyl-D-muramate 6-phosphate phosphatase: CDG60_00985.
(3) N-Acetylmuramate <=> N-Acetylmuramic acid alpha-1-phosphate. N-Acetylmuramate + ATP <=> N-Acetylmuramic acid alpha-1-phosphate + ADP (R11024, EC 2.7.1.221). Catalysed by N-acetylmuramate 1-kinase: CDG60_10410.
(4) N-Acetylmuramic acid alpha-1-phosphate <=> UDP-N-acetylmuramate. N-Acetylmuramic acid alpha-1-phosphate + UTP <=> UDP-N-acetylmuramate + Diphosphate (R11025, EC 2.7.7.99). Catalysed by N-acetyl-alpha-D-muramate 1-phosphate uridylyltransferase: CDG60_10405.

Serine biosynthesis, glycerate-3P => serine (module M00020, complete in this genome)
(1) 3-Phospho-D-glycerate <=> 3-Phosphonooxypyruvate. 3-Phospho-D-glycerate + NAD+ <=> 3-Phosphonooxypyruvate + NADH + H+ (R01513, EC 1.1.1.95). Catalysed by D-3-phosphoglycerate dehydrogenase / 2-oxoglutarate reductase: CDG60_16375.
(2) 3-Phosphonooxypyruvate <=> O-Phospho-L-serine. O-Phospho-L-serine + 2-Oxoglutarate <=> 3-Phosphonooxypyruvate + L-Glutamate (R04173, EC 2.6.1.52). Catalysed by phosphoserine aminotransferase: CDG60_06530.
(3) O-Phospho-L-serine <=> L-Serine. O-Phospho-L-serine + H2O <=> L-Serine + Orthophosphate (R00582, EC 3.1.3.3). Catalysed by phosphoserine phosphatase: serB (CDG60_17640); phosphoserine / homoserine phosphotransferase: thrH.

Phenylalanine biosynthesis, chorismate => phenylpyruvate => phenylalanine (module M00024, complete in this genome)
(1) Chorismate <=> Prephenate (R01715, EC 5.4.99.5). Catalysed by chorismate mutase / prephenate dehydratase: CDG60_11910.
(2) Prephenate <=> Phenylpyruvate. Prephenate <=> Phenylpyruvate + H2O + CO2 (R01373, EC 4.2.1.51). Catalysed by chorismate mutase / prephenate dehydratase: CDG60_11910.
(3) Phenylpyruvate <=> L-Phenylalanine. L-Phenylalanine + 2-Oxoglutarate <=> Phenylpyruvate + L-Glutamate (R00694, EC 2.6.1.1, 2.6.1.57, 2.6.1.9). Catalysed by aspartate aminotransferase: CDG60_07000; histidinol-phosphate aminotransferase: CDG60_14790; aromatic-amino-acid transaminase: CDG60_09335.

Tyrosine biosynthesis, chorismate => arogenate => tyrosine (module M00040, complete in this genome)
(1) Chorismate <=> Prephenate. Reaction R01715 (CDG60_11910), as in step 1 of module M00024.
(2) Prephenate <=> L-Arogenate. Oxaloacetate + L-Arogenate <=> L-Aspartate + Prephenate (R01731, EC 2.6.1.57). Catalysed by aromatic-amino-acid transaminase: CDG60_09335.
(3) L-Arogenate <=> L-Tyrosine. L-Arogenate + NAD+ <=> L-Tyrosine + CO2 + NADH + H+ (R00732, EC 1.3.1.43). Catalysed by cyclohexadieny/prephenate dehydrogenase / 3-phosphoshikimate 1-carboxyvinyltransferase: CDG60_11905.

Proline biosynthesis, glutamate => proline (module M00015, complete in this genome)
(1) L-Glutamate <=> L-Glutamyl 5-phosphate. ATP + L-Glutamate <=> ADP + L-Glutamyl 5-phosphate (R00239, EC 2.7.2.11). Catalysed by glutamate 5-kinase: CDG60_07065.
(2) L-Glutamyl 5-phosphate <=> L-Glutamate 5-semialdehyde. L-Glutamate 5-semialdehyde + Orthophosphate + NADP+ <=> L-Glutamyl 5-phosphate + NADPH + H+ (R03313, EC 1.2.1.41). Catalysed by glutamate-5-semialdehyde dehydrogenase: CDG60_15545.
(3) L-Glutamate 5-semialdehyde <=> (S)-1-Pyrroline-5-carboxylate. L-Glutamate 5-semialdehyde <=> (S)-1-Pyrroline-5-carboxylate + H2O (R03314). Non-enzymatic.
(4) (S)-1-Pyrroline-5-carboxylate <=> L-Proline. L-Proline + NADP+ <=> (S)-1-Pyrroline-5-carboxylate + NADPH + H+ (R01251, EC 1.5.1.2). Catalysed by pyrroline-5-carboxylate reductase: CDG60_14935.

Phosphatidylethanolamine (PE) biosynthesis, PA => PS => PE (module M00093, complete in this genome)
(1) Phosphatidate <=> CDP-diacylglycerol. CTP + Phosphatidate <=> Diphosphate + CDP-diacylglycerol (R01799, EC 2.7.7.41). Catalysed by phosphatidate cytidylyltransferase: CDG60_03440, CDG60_10225.
(2) CDP-diacylglycerol <=> Phosphatidylserine. CDP-diacylglycerol + L-Serine <=> CMP + Phosphatidylserine (R01800, EC 2.7.8.8). Catalysed by CDP-diacylglycerol---serine O-phosphatidyltransferase: pssA (CDG60_15450).
(3) Phosphatidylserine <=> Phosphatidylethanolamine. Phosphatidylserine <=> Phosphatidylethanolamine + CO2 (R02055, EC 4.1.1.65). Catalysed by phosphatidylserine decarboxylase: psd (CDG60_17595).

Arginine biosynthesis, ornithine => arginine (module M00844, complete in this genome)
(1) Carbamoyl phosphate + L-Ornithine <=> L-Citrulline. Carbamoyl phosphate + L-Ornithine <=> Orthophosphate + L-Citrulline (R01398, EC 2.1.3.3). Catalysed by ornithine carbamoyltransferase: argF (CDG60_08465).
(2) L-Citrulline + L-Aspartate <=> N-(L-Arginino)succinate. ATP + L-Citrulline + L-Aspartate <=> AMP + Diphosphate + N-(L-Arginino)succinate (R01954, EC 6.3.4.5). Catalysed by argininosuccinate synthase: CDG60_06255.
(3) N-(L-Arginino)succinate <=> L-Arginine + Fumarate. N-(L-Arginino)succinate <=> Fumarate + L-Arginine (R01086, EC 4.3.2.1). Catalysed by argininosuccinate lyase: argH (CDG60_02125).

Cysteine biosynthesis, serine => cysteine (module M00021, complete in this genome)
(1) L-Serine <=> O-Acetyl-L-serine. L-Serine + Acetyl-CoA <=> O-Acetyl-L-serine + CoA (R00586, EC 2.3.1.30). Catalysed by serine O-acetyltransferase: CDG60_10925, cysE (CDG60_11260).
(2) O-Acetyl-L-serine + Hydrogen sulfide <=> L-Cysteine. O-Acetyl-L-serine + Hydrogen sulfide <=> L-Cysteine + Acetate (R00897, EC 2.5.1.47). Catalysed by cysteine synthase: cysK (CDG60_09255).

Glutathione biosynthesis, glutamate => glutathione (module M00118, complete in this genome)
(1) L-Glutamate <=> gamma-L-Glutamyl-L-cysteine. ATP + L-Glutamate + L-Cysteine <=> ADP + Orthophosphate + gamma-L-Glutamyl-L-cysteine (R00894, EC 6.3.2.2). Catalysed by glutamate---cysteine ligase: CDG60_17510.
(2) gamma-L-Glutamyl-L-cysteine <=> Glutathione. ATP + gamma-L-Glutamyl-L-cysteine + Glycine <=> ADP + Orthophosphate + Glutathione (R00497, EC 6.3.2.3). Catalysed by glutathione synthase: CDG60_17400.

Benzene degradation, benzene => catechol (module M00548, complete in this genome)
(1) Benzene <=> Phenol. Benzene + Oxygen + NADH + H+ <=> Phenol + NAD+ + H2O (R10042, EC 1.14.13.244). Catalysed by phenol/toluene 2-monooxygenase (NADH) P3/A3: CDG60_14310; phenol/toluene 2-monooxygenase (NADH) P1/A1: CDG60_14300; phenol/toluene 2-monooxygenase (NADH) P2/A2: CDG60_14305; phenol/toluene 2-monooxygenase (NADH) P4/A4: CDG60_14315; phenol/toluene 2-monooxygenase (NADH) P5/A5: CDG60_14320; phenol/toluene 2-monooxygenase (NADH) P0/A0: CDG60_14295.
(2) Phenol <=> Catechol. Phenol + Oxygen + NADH + H+ <=> Catechol + NAD+ + H2O (R10043, EC 1.14.13.244). Catalysed by phenol/toluene 2-monooxygenase (NADH) P3/A3: CDG60_14310; phenol/toluene 2-monooxygenase (NADH) P1/A1: CDG60_14300; phenol/toluene 2-monooxygenase (NADH) P2/A2: CDG60_14305; phenol/toluene 2-monooxygenase (NADH) P4/A4: CDG60_14315; phenol/toluene 2-monooxygenase (NADH) P5/A5: CDG60_14320; phenol/toluene 2-monooxygenase (NADH) P0/A0: CDG60_14295.

Anthranilate degradation, anthranilate => catechol (module M00637, complete in this genome)
(1) Anthranilate <=> Catechol. Anthranilate + Oxygen + NADH + H+ <=> Catechol + Ammonia + CO2 + NAD+ (R00823, EC 1.14.12.1). Catalysed by anthranilate 1,2-dioxygenase (deaminating, decarboxylating) large subunit: antA (CDG60_11300); anthranilate 1,2-dioxygenase (deaminating, decarboxylating) small subunit: antB (CDG60_11305); anthranilate 1,2-dioxygenase reductase component: antC (CDG60_11310). Alternatively: Anthranilate + Oxygen + NADPH + H+ <=> Catechol + Ammonia + CO2 + NADP+ (R00825, EC 1.14.12.1). Catalysed by anthranilate 1,2-dioxygenase (deaminating, decarboxylating) large subunit: antA; anthranilate 1,2-dioxygenase (deaminating, decarboxylating) small subunit: antB; anthranilate 1,2-dioxygenase reductase component: antC.

Phosphate acetyltransferase-acetate kinase pathway, acetyl-CoA => acetate (module M00579, complete in this genome)
(1) Acetyl-CoA <=> Acetyl phosphate. Acetyl-CoA + Orthophosphate <=> CoA + Acetyl phosphate (R00230, EC 2.3.1.8). Catalysed by phosphate acetyltransferase: CDG60_15555.
(2) Acetyl phosphate <=> Acetate. ATP + Acetate <=> ADP + Acetyl phosphate (R00315, EC 2.7.2.1). Catalysed by acetate kinase: CDG60_15550.

Proline degradation, proline => glutamate (module M00970, complete in this genome)
(1) L-Proline <=> (S)-1-Pyrroline-5-carboxylate. L-Proline + Quinone <=> (S)-1-Pyrroline-5-carboxylate + Hydroquinone (R01253, EC 1.5.5.2). Catalysed by RHH-type transcriptional regulator, proline utilization regulon repressor / proline dehydrogenase / delta 1-pyrroline-5-carboxylate dehydrogenase: CDG60_08025.
(2) (S)-1-Pyrroline-5-carboxylate <=> L-Glutamate 5-semialdehyde. L-Glutamate 5-semialdehyde <=> (S)-1-Pyrroline-5-carboxylate + H2O (R03314). Non-enzymatic.
(3) L-Glutamate 5-semialdehyde <=> L-Glutamate. L-Glutamate 5-semialdehyde + NADP+ + H2O <=> L-Glutamate + NADPH + H+ (R13148, EC 1.2.1.88). Catalysed by RHH-type transcriptional regulator, proline utilization regulon repressor / proline dehydrogenase / delta 1-pyrroline-5-carboxylate dehydrogenase: CDG60_08025.

UDP-GlcA/GalA biosynthesis, UDP-Glc => UDP-GlcA => UDP-GalA (module M00999, complete in this genome)
(1) UDP-glucose <=> UDP-glucuronate. UDP-glucose + H2O + 2 NAD+ <=> UDP-glucuronate + 2 NADH + 2 H+ (R00286, EC 1.1.1.22). Catalysed by UDPglucose 6-dehydrogenase: CDG60_01140, CDG60_03770.
(2) UDP-glucuronate <=> UDP-D-galacturonate (R01385, EC 5.1.3.6). Catalysed by UDP-glucuronate 4-epimerase: CDG60_03765.

KDO2-lipid A biosynthesis, Raetz pathway, LpxL-LpxM type (module M00060, partly present)
(1) UDP-N-acetyl-alpha-D-glucosamine <=> UDP-3-O-(3-hydroxytetradecanoyl)-N-acetylglucosamine. (3R)-3-Hydroxytetradecanoyl-[acyl-carrier protein] + UDP-N-acetyl-alpha-D-glucosamine <=> Acyl-carrier protein + UDP-3-O-(3-hydroxytetradecanoyl)-N-acetylglucosamine (R04567, EC 2.3.1.129). Catalysed by UDP-N-acetylglucosamine acyltransferase: CDG60_10190.
(2) UDP-3-O-(3-hydroxytetradecanoyl)-N-acetylglucosamine <=> UDP-3-O-(3-hydroxytetradecanoyl)-D-glucosamine. UDP-3-O-(3-hydroxytetradecanoyl)-N-acetylglucosamine + H2O <=> UDP-3-O-(3-hydroxytetradecanoyl)-D-glucosamine + Acetate (R04587, EC 3.5.1.108). Catalysed by UDP-3-O-[3-hydroxymyristoyl] N-acetylglucosamine deacetylase: CDG60_17365.
(3) UDP-3-O-(3-hydroxytetradecanoyl)-D-glucosamine <=> UDP-2,3-bis(3-hydroxytetradecanoyl)glucosamine. UDP-3-O-(3-hydroxytetradecanoyl)-D-glucosamine + (3R)-3-Hydroxytetradecanoyl-[acyl-carrier protein] <=> UDP-2,3-bis(3-hydroxytetradecanoyl)glucosamine + Acyl-carrier protein (R04550, EC 2.3.1.191). Catalysed by UDP-3-O-[3-hydroxymyristoyl] glucosamine N-acyltransferase: lpxD (CDG60_10200).
(4) UDP-2,3-bis(3-hydroxytetradecanoyl)glucosamine <=> Lipid X. UDP-2,3-bis(3-hydroxytetradecanoyl)glucosamine + H2O <=> UMP + Lipid X (R04549, EC 3.6.1.54). Catalysed by UDP-2,3-diacylglucosamine hydrolase: CDG60_07965.
(5) UDP-2,3-bis(3-hydroxytetradecanoyl)glucosamine + Lipid X <=> Lipid A disaccharide. UDP-2,3-bis(3-hydroxytetradecanoyl)glucosamine + Lipid X <=> UDP + Lipid A disaccharide (R04606, EC 2.4.1.182). Catalysed by lipid-A-disaccharide synthase: CDG60_08185.
(6) Lipid A disaccharide <=> 2,3,2'3'-Tetrakis(3-hydroxytetradecanoyl)-D-glucosaminyl-1,6-beta-D-glucosamine 1,4'-bisphosphate. ATP + Lipid A disaccharide <=> ADP + 2,3,2'3'-Tetrakis(3-hydroxytetradecanoyl)-D-glucosaminyl-1,6-beta-D-glucosamine 1,4'-bisphosphate (R04657, EC 2.7.1.130). Catalysed by tetraacyldisaccharide 4'-kinase: CDG60_10370.
(7) 2,3,2'3'-Tetrakis(3-hydroxytetradecanoyl)-D-glucosaminyl-1,6-beta-D-glucosamine 1,4'-bisphosphate <=> 3-Deoxy-D-manno-octulosonyl-lipid IV(A). 2,3,2'3'-Tetrakis(3-hydroxytetradecanoyl)-D-glucosaminyl-1,6-beta-D-glucosamine 1,4'-bisphosphate + CMP-3-deoxy-D-manno-octulosonate <=> 3-Deoxy-D-manno-octulosonyl-lipid IV(A) + CMP (R04658, EC 2.4.99.12). Catalysed by 3-deoxy-D-manno-octulosonic-acid transferase: CDG60_17270.
(8) 3-Deoxy-D-manno-octulosonyl-lipid IV(A) <=> KDO2-lipid IVA. 3-Deoxy-D-manno-octulosonyl-lipid IV(A) + CMP-3-deoxy-D-manno-octulosonate <=> KDO2-lipid IVA + CMP (R05074, EC 2.4.99.13). Catalysed by 3-deoxy-D-manno-octulosonic-acid transferase: CDG60_17270.
(9) KDO2-lipid IVA <=> Lauroyl-KDO2-lipid IV(A). Dodecanoyl-[acyl-carrier protein] + KDO2-lipid IVA <=> Lauroyl-KDO2-lipid IV(A) + Acyl-carrier protein (R05146, EC 2.3.1.241). Catalysed by Kdo2-lipid IVA lauroyltransferase/acyltransferase: CDG60_03220, CDG60_03795, CDG60_03845, CDG60_06570.
(10) Lauroyl-KDO2-lipid IV(A) <=> KDO2-lipid A. Reaction R05075. No gene is listed for this step.

Methionine biosynthesis, aspartate => homoserine => methionine (module M00017, partly present)
(1) L-Aspartate <=> 4-Phospho-L-aspartate. Reaction R00480 (CDG60_11050), as in step 1 of module M00016.
(2) 4-Phospho-L-aspartate <=> L-Aspartate 4-semialdehyde. Reaction R02291 (asd), as in step 2 of module M00016.
(3) L-Aspartate 4-semialdehyde <=> L-Homoserine. Reaction R01773 (CDG60_02035), as in step 3 of module M00018. Alternatively: Reaction R01775 (CDG60_02035), as in step 3 of module M00018.
(4) L-Homoserine <=> O-Succinyl-L-homoserine. Succinyl-CoA + L-Homoserine <=> CoA + O-Succinyl-L-homoserine (R01777, EC 2.3.1.46). Catalysed by homoserine O-acetyltransferase/O-succinyltransferase: CDG60_15625.
(5) O-Succinyl-L-homoserine <=> L-Cystathionine. Reaction R03260. No gene is listed for this step.
(6) From the product of step 3: L-Homoserine <=> O-Phospho-L-homoserine. Reaction R01771 (thrH, CDG60_17005), as in step 4 of module M00018.
(7) O-Phospho-L-homoserine <=> L-Cystathionine. Reaction R13363. No gene is listed for this step.
(8) L-Cystathionine <=> L-Homocysteine. L-Cystathionine + H2O <=> L-Homocysteine + Ammonia + Pyruvate (R01286, EC 4.4.1.13). Catalysed by cysteine-S-conjugate beta-lyase: CDG60_16005.
(9) L-Homocysteine <=> L-Methionine. 5-Methyltetrahydrofolate + L-Homocysteine <=> Tetrahydrofolate + L-Methionine (R00946, EC 2.1.1.13). Catalysed by 5-methyltetrahydrofolate--homocysteine methyltransferase: CDG60_13305. Alternatively: 5-Methyltetrahydropteroyltri-L-glutamate + L-Homocysteine <=> Tetrahydropteroyltri-L-glutamate + L-Methionine (R04405, EC 2.1.1.14). Catalysed by 5-methyltetrahydropteroyltriglutamate--homocysteine methyltransferase: CDG60_11800.

Reductive citrate cycle (Arnon-Buchanan cycle) (module M00173, partly present)
(1) Acetyl-CoA <=> Pyruvate. Reaction R01196 or R10866. No gene is listed for this step.
(2) Pyruvate <=> Phosphoenolpyruvate. ATP + Pyruvate + H2O <=> AMP + Phosphoenolpyruvate + Orthophosphate (R00199, EC 2.7.9.2). Catalysed by pyruvate, water dikinase: CDG60_07335.
(3) Phosphoenolpyruvate <=> Oxaloacetate. Orthophosphate + Oxaloacetate <=> H2O + Phosphoenolpyruvate + CO2 (R00345, EC 4.1.1.31). Catalysed by phosphoenolpyruvate carboxylase: CDG60_17795.
(4) Oxaloacetate <=> (S)-Malate. Reaction R00342 (CDG60_15480), as in step 10 of module M00009.
(5) (S)-Malate <=> Fumarate. Reaction R01082 (CDG60_15570, fumC), as in step 9 of module M00009.
(6) Fumarate <=> Succinate. Reaction R02164 (CDG60_05590, CDG60_05595, sdhC, sdhD), as in step 8 of module M00009.
(7) Succinate <=> Succinyl-CoA. Reaction R00405 (CDG60_05620, CDG60_05615), as in step 7 of module M00009.
(8) Succinyl-CoA <=> 2-Oxoglutarate. Reaction R01197. No gene is listed for this step.
(9) 2-Oxoglutarate <=> Isocitrate. Reaction R00267 (CDG60_11780, CDG60_11810), as in step 3 of module M00009.
(10) Isocitrate <=> cis-Aconitate. Reaction R01900 (CDG60_07570), as in step 2 of module M00009.
(11) cis-Aconitate <=> Citrate. Reaction R01325 (CDG60_07570), as in step 2 of module M00009.
(12) Citrate <=> (3S)-Citryl-CoA. Reaction R01322. No gene is listed for this step.
(13) (3S)-Citryl-CoA <=> Oxaloacetate + Acetyl-CoA. Reaction R00354. No gene is listed for this step.

Ubiquinone biosynthesis, prokaryotes, chorismate (+ polyprenyl-PP) => ubiquinol (module M00117, partly present)
(1) Chorismate <=> 4-Hydroxybenzoate. 4-Hydroxybenzoate + Pyruvate <=> Chorismate (R01302, EC 4.1.3.40). Catalysed by chorismate lyase: CDG60_12915.
(2) 4-Hydroxybenzoate + all-trans-Polyprenyl diphosphate <=> 4-Hydroxy-3-polyprenylbenzoate. all-trans-Polyprenyl diphosphate + 4-Hydroxybenzoate <=> 4-Hydroxy-3-polyprenylbenzoate + Diphosphate (R05000, EC 2.5.1.39). Catalysed by 4-hydroxybenzoate polyprenyltransferase: CDG60_12910.
(3) 4-Hydroxy-3-polyprenylbenzoate <=> 2-Polyprenylphenol. Reaction R04985. No gene is listed for this step.
(4) 2-Polyprenylphenol <=> 2-Polyprenyl-6-hydroxyphenol. 2-Polyprenylphenol + NADPH + H+ + Oxygen <=> 2-Polyprenyl-6-hydroxyphenol + NADP+ + H2O (R08768, EC 1.14.13.240). Catalysed by 2-polyprenylphenol 6-hydroxylase: CDG60_06005.
(5) 2-Polyprenyl-6-hydroxyphenol <=> 2-Polyprenyl-6-methoxyphenol. 2-Polyprenyl-6-hydroxyphenol + S-Adenosyl-L-methionine <=> 2-Polyprenyl-6-methoxyphenol + S-Adenosyl-L-homocysteine (R08769, EC 2.1.1.222). Catalysed by 2-polyprenyl-6-hydroxyphenyl methylase / 3-demethylubiquinone-9 3-methyltransferase: ubiG (CDG60_00990).
(6) 2-Polyprenyl-6-methoxyphenol <=> 2-Methoxy-6-all-trans-polyprenyl-1,4-benzoquinol. 2-Polyprenyl-6-methoxyphenol + Oxygen <=> 2-Methoxy-6-all-trans-polyprenyl-1,4-benzoquinol + H2O (R12658, EC 1.14.13.-). Catalysed by 2-octaprenyl-6-methoxyphenol hydroxylase: CDG60_06000.
(7) 2-Methoxy-6-all-trans-polyprenyl-1,4-benzoquinol <=> 5-Methoxy-2-methyl-3-(all-trans-polyprenyl)benzene-1,4-diol. S-Adenosyl-L-methionine + 2-Methoxy-6-all-trans-polyprenyl-1,4-benzoquinol <=> S-Adenosyl-L-homocysteine + 5-Methoxy-2-methyl-3-(all-trans-polyprenyl)benzene-1,4-diol (R09737, EC 2.1.1.201). Catalysed by demethylmenaquinone methyltransferase / 2-methoxy-6-polyprenyl-1,4-benzoquinol methylase: ubiE (CDG60_02630).
